Streptomycin biosynthesis in Shigella flexneri 2a str. 2457T
Subsystem of Shigella flexneri 2a str. 2457T_GCF_000007405.1.seed (wupeng1998/PEAR), a genome-scale metabolic model of Shigella flexneri 2a str. 2457T. It holds 6 reactions and 8 genes.
The model file names no subsystems; reactions are grouped by the subsystem or pathway that their identifiers have in BiGG, VMH, KEGG or MetaCyc, so a group may be only a fragment of its pathway.

1. dTTP:alpha-D-glucose-1-phosphate thymidylyltransferase (rxn01675_c0), EC 2.7.7.24
   Glucose-1-phosphate + TTP → PPi + dTDPglucose  (cytosol)
   Genes: WP_000676056.1 or WP_000857518.1

2. dTDPglucose 4,6-hydro-lyase (rxn01997_c0), EC 4.2.1.46
   dTDPglucose → H2O + dTDP-4-oxo-6-deoxy-D-glucose  (cytosol)
   Genes: WP_000699404.1 or WP_001226608.1

3. dTDP-4-dehydro-6-deoxy-D-glucose 3,5-epimerase (rxn02000_c0), EC 5.1.3.13
   dTDP-4-oxo-6-deoxy-D-glucose ⇌ dTDP-4-oxo-L-rhamnose  (cytosol)
   Genes: WP_001100804.1

4. dTDP-6-deoxy-L-mannose:NADP+ 4-oxidoreductase (rxn02003_c0), EC 1.1.1.133
   NADP + dTDP-rhamnose ⇌ NADPH + H+ + dTDP-4-oxo-L-rhamnose  (cytosol)
   Genes: WP_001023623.1

5. 1D-myo-Inositol 3-phosphate phosphohydrolase (rxn00883_c0), EC 3.1.3.25
   H2O + Inositol 3-phosphate → Phosphate + L-Inositol  (cytosol)
   Genes: WP_000553449.1

6. ATP:D-glucose 6-phosphotransferase (rxn00216_c0), EC 2.7.1.1, 2.7.1.2
   ATP + D-Glucose → ADP + H+ + D-glucose-6-phosphate  (cytosol)
   Genes: WP_000170347.1